One subsystem of AGORA2 Streptococcus agalactiae MRI Z1 199, a genome-scale metabolic model of Streptococcus agalactiae MRI Z1 199, version 2.01: 8 reactions and 11 genes.

1. D-Glyceraldehyde 3-phosphate phosphatase
   L-arginine + Glyceraldehyde 3-phosphate ⇌ proton + L-N2-(2-Carboxyethyl)arginine + hydrogenphosphate  (cytosol)
   Genes: SAG0112_RS111740 or WP_001226236.1 or WP_000357884.1 or SAG0112_RS111855

2. Carboxylic Acid Dissociation, EC 4.2.1.1
   Carbon dioxide + Water ⇌ proton + Bicarbonate  (cytosol)
   Genes: SAG0112_RS117605 or (WP_000683376.1 or WP_000214746.1)
   MetaNetX MNXR2856

3. alcohol:NAD+ oxidoreductase
   2-Hydroxymethylnaphthalene + Nicotinamide adenine dinucleotide ⇌ 2-Naphthaldehyde + proton + Nicotinamide adenine dinucleotide - reduced  (cytosol)
   Genes: QOR44_RS07990 [WP_001200719.1] or SAG0112_RS115895 or SAG0112_RS115900

4. alcohol:NAD+ oxidoreductase
   1-Hydroxymethylnaphthalene + Nicotinamide adenine dinucleotide ⇌ 1-Naphthaldehyde + proton + Nicotinamide adenine dinucleotide - reduced  (cytosol)
   Genes: QOR44_RS07990 [WP_001200719.1] or SAG0112_RS115895 or SAG0112_RS115900

5. primary_alcohol:NAD+ oxidoreductase
   Primary alcohol + Nicotinamide adenine dinucleotide ⇌ Aldehyde + proton + Nicotinamide adenine dinucleotide - reduced  (cytosol)
   Genes: QOR44_RS07990 [WP_001200719.1] or SAG0112_RS115895 or SAG0112_RS115900

6. Secondary_alcohol:NAD+ oxidoreductase
   Secondary alcohol + Nicotinamide adenine dinucleotide ⇌ proton + Ketone + Nicotinamide adenine dinucleotide - reduced  (cytosol)
   Genes: QOR44_RS07990 [WP_001200719.1] or SAG0112_RS115895 or SAG0112_RS115900

7. CTP:D-Tagatose 6-Phosphate 1-Phosphotransferase
   D-tagatofuranose 6-phosphate(2-) + CTP ⇌ D-tagatofuranose 1,6-bisphosphate(4-) + CDP + proton  (cytosol)
   Genes: SAG0112_RS113430
   MetaNetX MNXR105355

8. ITP:D-Tagatose 6-Phosphate 1-Phosphotransferase
   D-tagatofuranose 6-phosphate(2-) + ITP(3-) ⇌ D-tagatofuranose 1,6-bisphosphate(4-) + proton + IDP(3-)  (cytosol)
   Genes: SAG0112_RS113430
   MetaNetX MNXR105356

Subsystem: Miscellaneous